One subsystem of 2016_01_18_meoh_models (marichards/methanococcus), a genome-scale metabolic model of an organism or community that the file does not name: 10 reactions and 12 genes.

- 2-Oxoglutarate + L-histidinol-phosphate <=> L-Glutamate + imidazole acetol-phosphate in the cytosol. 5-Amino-2-oxopentanoate:2-oxoglutarate aminotransferase (EC 2.6.1.9), encoded by mmp1216 and mmp1527.
- ATP + PRPP => PPi + Phosphoribosyl-ATP in the cytosol. 1-(5-Phospho-D-ribosyl)-ATP:pyrophosphate phosphoribosyl-transferase (EC 2.4.2.17), encoded by mmp0947.
- H2O + Phosphoribosyl-ATP => PPi + Phosphoribosyl-AMP in the cytosol. Phosphoribosyl-ATP pyrophosphohydrolase (EC 3.6.1.31), encoded by mmp0280 and mmp0051.
- H2O + Phosphoribosyl-AMP <=> phosphoribosylformiminoaicar-phosphate in the cytosol. 1-(5-phospho-D-ribosyl)-AMP 1,6-hydrolase (EC 3.5.4.19), encoded by mmp0280 and mmp0051.
- phosphoribosylformiminoaicar-phosphate <=> phosphoribulosylformimino-AICAR-phosphate in the cytosol. N-(5'-Phospho-D-ribosylformimino)-5-amino-1- (EC 5.3.1.16), encoded by mmp0417.
- L-Glutamine + phosphoribulosylformimino-AICAR-phosphate => H+ + L-Glutamate + AICAR + D-erythro-imidazol-glycerol-phosphate in the cytosol. Imidazole-glycerol-3-phosphate synthase (EC 2.4.2.-, 4.1.3.-, 4.3.2.10), encoded by (mmp0256 or mmp1082) and (mmp1722 or mmp1083).
- D-erythro-imidazol-glycerol-phosphate => H2O + imidazole acetol-phosphate in the cytosol. D-erythro-1-(Imidazol-4-yl)glycerol 3-phosphate hydro-lyase (EC 4.2.1.19), encoded by mmp0548.
- H2O + L-histidinol-phosphate => H+ + Phosphate + L-Histidinol in the cytosol. L-Histidinol-phosphate phosphohydrolase (EC 3.1.3.15), encoded by mmp0548.
- NAD + L-Histidinol <=> H+ + NADH + L-Histidinal in the cytosol. L-Histidinol:NAD+ oxidoreductase (EC 1.1.1.23), encoded by mmp0968.
- H2O + NAD + L-Histidinal => 2 H+ + NADH + L-Histidine in the cytosol. L-Histidinal:NAD+ oxidoreductase (EC 1.1.1.23), encoded by mmp0968.

Genes: mmp0280, mmp0051, mmp0417, mmp1216, mmp1527, mmp0968, mmp0548, mmp0947, mmp0256, mmp1082, mmp1722, mmp1083

Subsystem: Histidine Biosynthesis